# Cardiolipin Biosynthesis CL(16:0/17:0/i-19:0/i-22:0) (SMP0664471)

Organism: Rattus norvegicus
Category: Metabolite Pathway / Metabolic
Propagated by homology from SMP0223961

## Summary
Cardiolipin (CL) is an important component of the inner mitochondrial membrane where it constitutes about 20% of the total lipid composition. It is essential for the optimal function of numerous enzymes that are involved in mitochondrial energy metabolism (Wikipedia). Cardiolipin biosynthesis occurs mainly in the mitochondria, but there also exists an alternative synthesis route for CDP-diacylglycerol that takes place in the endoplasmic reticulum. This second route may supplement this pathway. All membrane-localized enzymes are coloured dark green in the image. First, dihydroxyacetone phosphate (or glycerone phosphate) from glycolysis is used by the cytosolic enzyme glycerol-3-phosphate dehydrogenase [NAD(+)] to synthesize sn-glycerol 3-phosphate. Second, the mitochondrial outer membrane enzyme glycerol-3-phosphate acyltransferase esterifies an acyl-group to the sn-1 position of sn-glycerol 3-phosphate to form 1-acyl-sn-glycerol 3-phosphate (lysophosphatidic acid or LPA). Third, the enzyme 1-acyl-sn-glycerol-3-phosphate acyltransferase converts LPA into phosphatidic acid (PA or 1,2-diacyl-sn-glycerol 3-phosphate) by esterifying an acyl-group to the sn-2 position of the glycerol backbone. PA is then transferred to the inner mitochondrial membrane to continue cardiolipin synthesis. Fourth, magnesium-dependent phosphatidate cytidylyltransferase catalyzes the conversion of PA into CDP-diacylglycerol. Fifth, CDP-diacylglycerol--glycerol-3-phosphate 3-phosphatidyltransferase synthesizes phosphatidylglycerophosphate (PGP). Sixth, phosphatidylglycerophosphatase and protein-tyrosine phosphatase dephosphorylates PGP to form phosphatidylglycerol (PG). Last, cardiolipin synthase catalyzes the synthesis of cardiolipin by transferring a phosphatidyl group from a second CDP-diacylglycerol to PG. It requires a divalent metal cation cofactor.

## References
PMID 15057822, PMID 22673903, PMID 15489334, PMID 15632090